Organism: Homo sapiens
Category: Metabolite Pathway / Metabolic

## Description
A triglyceride (TG, triacylglycerol, TAG, or triacylglyceride) is an ester derived from glycerol and three fatty acids. Triglycerides are the main constituents of body fat in humans and other animals, as well as vegetable fat. They are also present in the blood to enable the bidirectional transference of adipose fat and blood glucose from the liver, and are a major component of human skin oils. (Wikipedia) De novo biosynthesis of triglycerides is also known as the phosphatidic acid pathway, and it is mainly associated with the liver and adipose tissue. All membrane-localized enzymes are coloured dark green in the image. First, dihydroxyacetone phosphate (or glycerone phosphate) from glycolysis is used by the cytosolic enzyme glycerol-3-phosphate dehydrogenase [NAD(+)] to synthesize sn-glycerol 3-phosphate. Second, the mitochondrial outer membrane enzyme glycerol-3-phosphate acyltransferase esterifies an acyl-group to the sn-1 position of sn-glycerol 3-phosphate to form 1-acyl-sn-glycerol 3-phosphate (lysophosphatidic acid or LPA). The next three steps are localized to the endoplasmic reticulum membrane. The enzyme 1-acyl-sn-glycerol-3-phosphate acyltransferase converts LPA into phosphatidic acid (1,2-diacyl-sn-glycerol 3-phosphate) by esterifying an acyl-group to the sn-2 position of the glycerol backbone. Next, magnesium-dependent phosphatidate phosphatase catalyzes the conversion of phosphatidic acid into diacylglycerol. Last, the enzyme diacylglycerol O-acyltransferase synthesizes triacylglycerol from diacylglycerol and a fatty acyl-CoA.

## Reactions and transport
1. NADH + Dihydroxyacetone phosphate + Hydrogen Ion => NAD + Glycerol 3-phosphate; enzyme: Glycerol-3-phosphate dehydrogenase [NAD(+)], cytoplasmic (GPD1)
2. Docosadienoyl-CoA + Glycerol 3-phosphate => Coenzyme A + LPA(22:2(13Z,16Z)/0:0); enzyme: Glycerol-3-phosphate acyltransferase 1, mitochondrial (GPAM)
3. LPA(22:2(13Z,16Z)/0:0) + Eicosatetraenoyl-CoA => Coenzyme A + PA(22:2(13Z,16Z)/20:4(8Z,11Z,14Z,17Z)); enzyme: 1-acyl-sn-glycerol-3-phosphate acyltransferase alpha (AGPAT1)
4. Water + PA(22:2(13Z,16Z)/20:4(8Z,11Z,14Z,17Z)) => DG(22:2(13Z,16Z)/20:4(8Z,11Z,14Z,17Z)/0:0) + Phosphate; enzyme: Phosphatidate phosphatase LPIN1 (LPIN1)
5. DG(22:2(13Z,16Z)/20:4(8Z,11Z,14Z,17Z)/0:0) + Adrenoyl-CoA => TG(22:2(13Z,16Z)/20:4(8Z,11Z,14Z,17Z)/22:4(7Z,10Z,13Z,16Z)) + Coenzyme A; enzyme: Diacylglycerol O-acyltransferase 1 (DGAT1)

## Linked pathways
Glycolysis via Dihydroxyacetone phosphate

## Proteins
Glycerol-3-phosphate acyltransferase 1, mitochondrial (GPAM, Q9HCL2); Glycerol-3-phosphate dehydrogenase [NAD(+)], cytoplasmic (GPD1, P21695); 1-acyl-sn-glycerol-3-phosphate acyltransferase alpha (AGPAT1, Q99943); Diacylglycerol O-acyltransferase 1 (DGAT1, O75907); Phosphatidate phosphatase LPIN1 (LPIN1, Q14693)

## Metabolites
Adrenoyl-CoA; Coenzyme A; DG(22:2(13Z,16Z)/20:4(8Z,11Z,14Z,17Z)/0:0); Dihydroxyacetone phosphate; Docosadienoyl-CoA; Eicosatetraenoyl-CoA; Glycerol 3-phosphate; Hydrogen Ion; LPA(22:2(13Z,16Z)/0:0); NAD; NADH; PA(22:2(13Z,16Z)/20:4(8Z,11Z,14Z,17Z)); Phosphate; TG(22:2(13Z,16Z)/20:4(8Z,11Z,14Z,17Z)/22:4(7Z,10Z,13Z,16Z)); Water

## References
PMID 18238778, PMID 21873652, PMID 16214399, PMID 8944226, PMID 24549054, PMID 7772607, PMID 14702039, PMID 17974005

Pathway: De Novo Triacylglycerol Biosynthesis TG(22:2(13Z,16Z)/20:4(8Z,11Z,14Z,17Z)/22:4(7Z,10Z,13Z,16Z)) (SMP0025184, PW026059)